Model Exported from COBRA Toolbox (Chao-NNU/Pan-genome-sacle-metabolic-model-of-Aspergillus): genome-scale metabolic model of Aspergillus fumigatus
File Aspergillus_fumigatus_NRZ-2018-286.xml in the GitHub repository Chao-NNU/Pan-genome-sacle-metabolic-model-of-Aspergillus.

The model has 1874 reactions, 1446 metabolites and 542 genes. Metabolites by compartment: cytosol 686, mitochondrion 275, extracellular 246, peroxisome 156, endoplasmic reticulum 65, lipid particle 14, nucleus 4.
The model file names no subsystems; reactions are grouped by the subsystem or pathway that their identifiers have in BiGG, VMH, KEGG or MetaCyc, so a group may be only a fragment of its pathway.

Subsystems (reactions, genes):
- Reactions with no subsystem: 1226, 534
- Transport: 400, 12
- Exchange and demand reactions: 248, 0

Biomass reaction BIOMASS - artificial: 0.253 (1->3)-beta-D-glucan 1 g [cytosol] + 0.048 ash 1 g [cytosol] + 60 ATP(4-) [cytosol] + 0.0001 biotinate [cytosol] + 0.01 chitin 1 g [cytosol] + 0.0001 coenzyme A(4-) [cytosol] + 0.005 DNA 1 g [cytosol] + 0.0001 ferricytochrome c [cytosol] + 0.0001 ferrocytochrome c [cytosol] + 0.1 glycogen 1 g [cytosol] + 60 water [cytosol] + 0.07 mannan 1 g [cytosol] + 0.04 phospholipid 1 g [cytosol] + 0.4 protein [cytosol] + 0.0001 ubiquinone-6 [mitochondrion] + 0.0001 retinoate [cytosol] + 0.0001 riboflavin(1-) [cytosol] + 0.058 RNA 1 g [cytosol] + 0.001 sterol [endoplasmic reticulum] + 0.0001 (6S)-5,6,7,8-tetrahydrofolate [cytosol] + 0.0001 thiamine(+) triphosphate(4-) [cytosol] + 0.015 Trehalose 1 g [cytosol] => 60 ADP(3-) [cytosol] + biomass 1 gDCW [cytosol] + 60 H+ [cytosol] + 60 hydrogenphosphate [cytosol]